One subsystem of BiGGr 562_63894, a genome-scale metabolic model of Escherichia coli (genome 562.63894): 12 reactions and 15 genes.
The model file names no subsystems; reactions are grouped by the subsystem or pathway that their identifiers have in BiGG, VMH, KEGG or MetaCyc, so a group may be only a fragment of its pathway.

1. fumarate reductase, EC 1.3.99.1
   2-demethylmenaquinol-8 + fumarate(2-) => 2-demethylmenaquinone-8 + succinate(2-)  (cytosol)
   Genes: PGOJNJHH_04543 and PGOJNJHH_04542 and PGOJNJHH_04544 and PGOJNJHH_04545

2. succinyl-CoA synthetase (ADP-forming), EC 6.2.1.5
   ATP(4-) + coenzyme A(4-) + succinate(2-) <=> ADP(3-) + phosphate + succinyl-CoA(5-)  (cytosol)
   Genes: PGOJNJHH_05512 and PGOJNJHH_05513
   Rhea 17661

3. fumarase, EC 4.2.1.2
   fumarate(2-) + H2O <=> (S)-malate(2-)  (cytosol)
   Genes: PGOJNJHH_01685 or PGOJNJHH_04471 or PGOJNJHH_01684
   Rhea 12460

4. Malate dehydrogenase (menaquinone 8 as acceptor)
   (S)-malate(2-) + menaquinone-8 => menaquinol-8 + oxaloacetate(2-)  (cytosol)
   Genes: PGOJNJHH_02374
   Rhea 29087

5. fumarate reductase
   fumarate(2-) + menaquinol-8 => menaquinone-8 + succinate(2-)  (cytosol)
   Genes: PGOJNJHH_04543 and PGOJNJHH_04542 and PGOJNJHH_04544 and PGOJNJHH_04545
   Rhea 29215

6. citrate synthase, EC 2.3.3.1, 2.3.3.16, 2.3.3.3
   acetyl-CoA(4-) + H2O + oxaloacetate(2-) => citrate(3-) + coenzyme A(4-) + hydron  (cytosol)
   Genes: PGOJNJHH_00705
   Rhea 16845

7. Citrate lyase, EC 4.1.3.6
   citrate(3-) => acetate + oxaloacetate(2-)  (cytosol)
   Genes: GAP
   Rhea 10760

8. 2-Oxogluterate dehydrogenase, EC 1.2.1.52, 1.2.4.2, 1.8.1.4
   2-oxoglutarate(2-) + coenzyme A(4-) + NAD(1-) => CO2 + NADH(2-) + succinyl-CoA(5-)  (cytosol)
   Genes: GAP
   Rhea 27786

9. Malate dehydrogenase (ubiquinone 8 as acceptor)
   (S)-malate(2-) + ubiquinone-8 => oxaloacetate(2-) + ubiquinol-8  (cytosol)
   Genes: PGOJNJHH_02374
   Rhea 29083

10. malate oxidase, EC 1.1.5.4
   (S)-malate(2-) + dioxygen => hydrogen peroxide + oxaloacetate(2-)  (cytosol)

11. aconitase (half-reaction B, Isocitrate hydro-lyase), EC 4.2.1.3
   cis-aconitate(3-) + H2O <=> isocitrate(3-)  (cytosol)
   Genes: PGOJNJHH_00134 or PGOJNJHH_01381

12. isocitrate dehydrogenase (NADP), EC 1.1.1.42
   isocitrate(3-) + NADP(3-) <=> 2-oxoglutarate(2-) + CO2 + NADPH(4-)  (cytosol)
   Genes: PGOJNJHH_01228

Subsystem: Citric Acid Cycle